# Biosynthesis of cofactors - Stenotrophomonas sp. WZN-1 (part 1 of 2)
KEGG pathway sten01240
Organism: Stenotrophomonas sp. WZN-1 (Prokaryotes > Bacteria > other Gammaproteobacteria > Stenotrophomonas)
Derived from the reference map by orthology, which does not show that the pathway is active here.
Class: Pathway map

Heme biosynthesis, plants and bacteria, glutamate => heme (module M00121, complete in this genome):
Step 1: L-Glutamate => L-Glutamyl-tRNA(Glu). tRNA(Glu) + L-Glutamate + ATP <=> L-Glutamyl-tRNA(Glu) + Diphosphate + AMP (R05578, EC 6.1.1.17). Catalysed by glutamyl-tRNA synthetase: CCR98_06440.
Step 2: L-Glutamyl-tRNA(Glu) => (S)-4-Amino-5-oxopentanoate. L-Glutamyl-tRNA(Glu) + NADPH + H+ <=> (S)-4-Amino-5-oxopentanoate + tRNA(Glu) + NADP+ (R04109, EC 1.2.1.70). Catalysed by glutamyl-tRNA reductase: CCR98_03920.
Step 3: (S)-4-Amino-5-oxopentanoate => 5-Aminolevulinate. 5-Aminolevulinate <=> (S)-4-Amino-5-oxopentanoate (R02272, EC 5.4.3.8). Catalysed by glutamate-1-semialdehyde 2,1-aminomutase: hemL (CCR98_17085).
Step 4: 5-Aminolevulinate => Porphobilinogen. 2 5-Aminolevulinate <=> Porphobilinogen + 2 H2O (R00036, EC 4.2.1.24). Catalysed by porphobilinogen synthase: CCR98_19860.
Step 5: Porphobilinogen => Hydroxymethylbilane. 4 Porphobilinogen + H2O <=> Hydroxymethylbilane + 4 Ammonia (R00084, EC 2.5.1.61). Catalysed by hydroxymethylbilane synthase: CCR98_18315.
Step 6: Hydroxymethylbilane => Uroporphyrinogen III. Hydroxymethylbilane <=> Uroporphyrinogen III + H2O (R03165, EC 4.2.1.75). Catalysed by uroporphyrinogen-III synthase: CCR98_00700.
Step 7: Uroporphyrinogen III => Coproporphyrinogen III. Uroporphyrinogen III <=> Coproporphyrinogen III + 4 CO2 (R03197, EC 4.1.1.37). Catalysed by uroporphyrinogen decarboxylase: CCR98_15810.
Step 8: Coproporphyrinogen III => Protoporphyrinogen IX. Coproporphyrinogen III + Oxygen <=> Protoporphyrinogen IX + 2 CO2 + 2 H2O (R03220, EC 1.3.3.3). Catalysed by coproporphyrinogen III oxidase: CCR98_20405. Alternatively: Coproporphyrinogen III + 2 S-Adenosyl-L-methionine <=> Protoporphyrinogen IX + 2 CO2 + 2 L-Methionine + 2 5'-Deoxyadenosine (R06895, EC 1.3.98.3). Catalysed by oxygen-independent coproporphyrinogen III oxidase: hemN (CCR98_07580), CCR98_11860.
Step 9: Protoporphyrinogen IX => Protoporphyrin. Protoporphyrinogen IX + 3 Acceptor <=> Protoporphyrin + 3 Reduced acceptor (R12605, EC 1.3.99.-). Catalysed by protoporphyrinogen IX oxidase: CCR98_06645.
Step 10: Protoporphyrin => Heme. Protoporphyrin + Fe2+ <=> Heme + 2 H+ (R00310, EC 4.98.1.1). Catalysed by protoporphyrin/coproporphyrin ferrochelatase: CCR98_20675.

Riboflavin biosynthesis, plants and bacteria, GTP => riboflavin/FMN/FAD (module M00125, complete in this genome):
Step 1: GTP => 2,5-Diamino-6-(5-phospho-D-ribosylamino)pyrimidin-4(3H)-one. GTP + 4 H2O <=> Formate + 2,5-Diamino-6-(5-phospho-D-ribosylamino)pyrimidin-4(3H)-one + 2 Orthophosphate (R00425, EC 3.5.4.25). Catalysed by GTP cyclohydrolase II: CCR98_18475; 3,4-dihydroxy 2-butanone 4-phosphate synthase / GTP cyclohydrolase II: ribB (CCR98_03225).
Step 2: 2,5-Diamino-6-(5-phospho-D-ribosylamino)pyrimidin-4(3H)-one => 5-Amino-6-(5'-phosphoribosylamino)uracil. 2,5-Diamino-6-(5-phospho-D-ribosylamino)pyrimidin-4(3H)-one + H2O <=> 5-Amino-6-(5'-phosphoribosylamino)uracil + Ammonia (R03459, EC 3.5.4.26). Catalysed by diaminohydroxyphosphoribosylaminopyrimidine deaminase / 5-amino-6-(5-phosphoribosylamino)uracil reductase: ribD (CCR98_03200).
Step 3: 5-Amino-6-(5'-phosphoribosylamino)uracil => 5-Amino-6-(5'-phospho-D-ribitylamino)uracil. 5-Amino-6-(5'-phospho-D-ribitylamino)uracil + NADP+ <=> 5-Amino-6-(5'-phosphoribosylamino)uracil + NADPH + H+ (R03458, EC 1.1.1.193). Catalysed by diaminohydroxyphosphoribosylaminopyrimidine deaminase / 5-amino-6-(5-phosphoribosylamino)uracil reductase: ribD.
Step 4: 5-Amino-6-(5'-phospho-D-ribitylamino)uracil => 5-Amino-6-(1-D-ribitylamino)uracil. 5-Amino-6-(5'-phospho-D-ribitylamino)uracil + H2O <=> 5-Amino-6-(1-D-ribitylamino)uracil + Orthophosphate (R07280, EC 3.1.3.104). Catalysed by FMN hydrolase / 5-amino-6-(5-phospho-D-ribitylamino)uracil phosphatase: CCR98_01520.
Step 5: New starting compound: D-Ribulose 5-phosphate => L-3,4-Dihydroxybutan-2-one 4-phosphate. D-Ribulose 5-phosphate <=> L-3,4-Dihydroxybutan-2-one 4-phosphate + Formate (R07281, EC 4.1.99.12). Catalysed by 3,4-dihydroxy 2-butanone 4-phosphate synthase / GTP cyclohydrolase II: ribB.
Step 6: 5-Amino-6-(1-D-ribitylamino)uracil + L-3,4-Dihydroxybutan-2-one 4-phosphate => 6,7-Dimethyl-8-(D-ribityl)lumazine. 5-Amino-6-(1-D-ribitylamino)uracil + L-3,4-Dihydroxybutan-2-one 4-phosphate <=> 6,7-Dimethyl-8-(D-ribityl)lumazine + 2 H2O + Orthophosphate (R04457, EC 2.5.1.78). Catalysed by 6,7-dimethyl-8-ribityllumazine synthase: CCR98_03230.
Step 7: 6,7-Dimethyl-8-(D-ribityl)lumazine => Riboflavin. 2 6,7-Dimethyl-8-(D-ribityl)lumazine <=> Riboflavin + 5-Amino-6-(1-D-ribitylamino)uracil (R00066, EC 2.5.1.9). Catalysed by riboflavin synthase: CCR98_03220.
Step 8: Riboflavin => FMN. ATP + Riboflavin <=> ADP + FMN (R00549, EC 2.7.1.26). Catalysed by riboflavin kinase / FMN adenylyltransferase: ribF (CCR98_05970).
Step 9: FMN => FAD. ATP + FMN <=> Diphosphate + FAD (R00161, EC 2.7.7.2). Catalysed by riboflavin kinase / FMN adenylyltransferase: ribF.

Tetrahydrofolate biosynthesis, GTP => THF (module M00126, complete in this genome):
Step 1: GTP => Formamidopyrimidine nucleoside triphosphate. GTP + H2O <=> Formamidopyrimidine nucleoside triphosphate (R00428, EC 3.5.4.16). Catalysed by GTP cyclohydrolase IA: folE (CCR98_20805).
Step 2: Formamidopyrimidine nucleoside triphosphate => 2,5-Diaminopyrimidine nucleoside triphosphate. Formamidopyrimidine nucleoside triphosphate + H2O <=> 2,5-Diaminopyrimidine nucleoside triphosphate + Formate (R05046, EC 3.5.4.16). Catalysed by GTP cyclohydrolase IA: folE.
Step 3: 2,5-Diaminopyrimidine nucleoside triphosphate <=> 2,5-Diamino-6-(5'-triphosphoryl-3',4'-trihydroxy-2'-oxopentyl)-amino-4-oxopyrimidine (R05048, EC 3.5.4.16). Catalysed by GTP cyclohydrolase IA: folE.
Step 4: 2,5-Diamino-6-(5'-triphosphoryl-3',4'-trihydroxy-2'-oxopentyl)-amino-4-oxopyrimidine => 7,8-Dihydroneopterin 3'-triphosphate. 7,8-Dihydroneopterin 3'-triphosphate + H2O <=> 2,5-Diamino-6-(5'-triphosphoryl-3',4'-trihydroxy-2'-oxopentyl)-amino-4-oxopyrimidine (R04639, EC 3.5.4.16). Catalysed by GTP cyclohydrolase IA: folE.
Step 5: 7,8-Dihydroneopterin 3'-triphosphate => Dihydroneopterin phosphate. Reaction R04638. No gene is listed for this step.
Step 6: Dihydroneopterin phosphate => 7,8-Dihydroneopterin. Reaction R04621. No gene is listed for this step.
- Alternative to steps 5-6: 7,8-Dihydroneopterin 3'-triphosphate => 7,8-Dihydroneopterin. 7,8-Dihydroneopterin 3'-triphosphate + 3 H2O <=> 7,8-Dihydroneopterin + 3 Orthophosphate (R04620, EC 3.1.3.1). Catalysed by alkaline phosphatase: CCR98_15050, CCR98_18740; alkaline phosphatase D: CCR98_08180, CCR98_13695.
Step 7: 7,8-Dihydroneopterin => 6-(Hydroxymethyl)-7,8-dihydropterin. 7,8-Dihydroneopterin <=> Glycolaldehyde + 6-(Hydroxymethyl)-7,8-dihydropterin (R03504, EC 4.1.2.25). Catalysed by 7,8-dihydroneopterin aldolase/epimerase/oxygenase: folB (CCR98_01915).
Step 8: 6-(Hydroxymethyl)-7,8-dihydropterin => 6-Hydroxymethyl-7,8-dihydropterin diphosphate. ATP + 6-(Hydroxymethyl)-7,8-dihydropterin <=> AMP + 6-Hydroxymethyl-7,8-dihydropterin diphosphate (R03503, EC 2.7.6.3). Catalysed by 2-amino-4-hydroxy-6-hydroxymethyldihydropteridine diphosphokinase: folK (CCR98_08305), folK (CCR98_17820).
Step 9: From the product of step 7: 6-(Hydroxymethyl)-7,8-dihydropterin => Dihydropteroate. 6-(Hydroxymethyl)-7,8-dihydropterin + 4-Aminobenzoate <=> Dihydropteroate + H2O (R03066, EC 2.5.1.15). Catalysed by dihydropteroate synthase: folP (CCR98_08090).
Step 10: From the product of step 8: 6-Hydroxymethyl-7,8-dihydropterin diphosphate => Dihydropteroate. 6-Hydroxymethyl-7,8-dihydropterin diphosphate + 4-Aminobenzoate <=> Diphosphate + Dihydropteroate (R03067, EC 2.5.1.15). Catalysed by dihydropteroate synthase: folP.
Step 11: Dihydropteroate => Dihydrofolate. ATP + Dihydropteroate + L-Glutamate <=> ADP + Orthophosphate + Dihydrofolate (R02237, EC 6.3.2.12, 6.3.2.17). Catalysed by dihydrofolate synthase / folylpolyglutamate synthase: CCR98_04365.
Step 12: Dihydrofolate <=> Tetrahydrofolate. Tetrahydrofolate + NAD+ <=> Dihydrofolate + NADH + H+ (R00936, EC 1.5.1.3). Catalysed by dihydrofolate reductase: CCR98_03645. Alternatively: Tetrahydrofolate + NADP+ <=> Dihydrofolate + NADPH + H+ (R00939, EC 1.5.1.3). Catalysed by dihydrofolate reductase: CCR98_03645.

Pyrimidine ribonucleotide biosynthesis, UMP => UDP/UTP,CDP/CTP (module M00052, complete in this genome):
Step 1: UMP <=> UDP. ATP + UMP <=> ADP + UDP (R00158, EC 2.7.4.22). Catalysed by uridylate kinase: CCR98_06720.
Step 2: UDP <=> UTP. ATP + UDP <=> ADP + UTP (R00156, EC 2.7.4.6). Catalysed by nucleoside-diphosphate kinase: CCR98_08990.
Step 3: UTP => CTP. ATP + UTP + Ammonia <=> ADP + Orthophosphate + CTP (R00571, EC 6.3.4.2). Catalysed by CTP synthase: pyrG (CCR98_07990). Alternatively: ATP + UTP + L-Glutamine + H2O <=> ADP + Orthophosphate + CTP + L-Glutamate (R00573, EC 6.3.4.2). Catalysed by CTP synthase: pyrG.
Step 4: CTP <=> CDP. ATP + CDP <=> ADP + CTP (R00570, EC 2.7.4.6). Catalysed by nucleoside-diphosphate kinase: CCR98_08990.

Pantothenate biosynthesis, valine/L-aspartate => pantothenate (module M00119, complete in this genome):
Step 1: L-Valine <=> 3-Methyl-2-oxobutanoic acid. L-Valine + 2-Oxoglutarate <=> 3-Methyl-2-oxobutanoic acid + L-Glutamate (R01214, EC 2.6.1.42). Catalysed by branched-chain amino acid aminotransferase: CCR98_03865.
Step 2: 3-Methyl-2-oxobutanoic acid => 2-Dehydropantoate. 5,10-Methylenetetrahydrofolate + 3-Methyl-2-oxobutanoic acid + H2O <=> Tetrahydrofolate + 2-Dehydropantoate (R01226, EC 2.1.2.11). Catalysed by 3-methyl-2-oxobutanoate hydroxymethyltransferase: panB (CCR98_08310).
Step 3: 2-Dehydropantoate => (R)-Pantoate. (R)-Pantoate + NADP+ <=> 2-Dehydropantoate + NADPH + H+ (R02472, EC 1.1.1.169). Catalysed by 2-dehydropantoate 2-reductase: CCR98_20130.
Step 4: New starting compound: L-Aspartate => beta-Alanine. L-Aspartate <=> beta-Alanine + CO2 (R00489, EC 4.1.1.11). Catalysed by aspartate 1-decarboxylase: CCR98_08325.
Step 5: (R)-Pantoate + beta-Alanine => Pantothenate. ATP + (R)-Pantoate + beta-Alanine <=> AMP + Diphosphate + Pantothenate (R02473, EC 6.3.2.1). Catalysed by pantoate--beta-alanine ligase: CCR98_08315.

Coenzyme A biosynthesis, pantothenate => CoA (module M00120, complete in this genome):
Step 1: Pantothenate => D-4'-Phosphopantothenate. ATP + Pantothenate <=> ADP + D-4'-Phosphopantothenate (R03018, EC 2.7.1.33). Catalysed by type III pantothenate kinase: CCR98_01350.
Step 2: D-4'-Phosphopantothenate => (R)-4'-Phosphopantothenoyl-L-cysteine. CTP + D-4'-Phosphopantothenate + L-Cysteine <=> CMP + Diphosphate + (R)-4'-Phosphopantothenoyl-L-cysteine (R04231, EC 6.3.2.5). Catalysed by phosphopantothenoylcysteine decarboxylase / phosphopantothenate---cysteine ligase: CCR98_01630.
Step 3: (R)-4'-Phosphopantothenoyl-L-cysteine => Pantetheine 4'-phosphate. (R)-4'-Phosphopantothenoyl-L-cysteine <=> Pantetheine 4'-phosphate + CO2 (R03269, EC 4.1.1.36). Catalysed by phosphopantothenoylcysteine decarboxylase / phosphopantothenate---cysteine ligase: CCR98_01630.
Step 4: Pantetheine 4'-phosphate => Dephospho-CoA. ATP + Pantetheine 4'-phosphate <=> Diphosphate + Dephospho-CoA (R03035, EC 2.7.7.3). Catalysed by pantetheine-phosphate adenylyltransferase: CCR98_08475.
Step 5: Dephospho-CoA => CoA. ATP + Dephospho-CoA <=> ADP + CoA (R00130, EC 2.7.1.24). Catalysed by dephospho-CoA kinase: CCR98_16515.

Biotin biosynthesis, pimeloyl-ACP/CoA => biotin (module M00123, complete in this genome):
Step 1: Pimeloyl-[acyl-carrier protein] => 8-Amino-7-oxononanoate. Pimeloyl-[acyl-carrier protein] + L-Alanine <=> 8-Amino-7-oxononanoate + Acyl-carrier protein + CO2 (R10124, EC 2.3.1.47). Catalysed by 8-amino-7-oxononanoate synthase: bioF (CCR98_19730).
Step 2: New starting compound: Pimeloyl-CoA => 8-Amino-7-oxononanoate. Pimeloyl-CoA + L-Alanine <=> 8-Amino-7-oxononanoate + CoA + CO2 (R03210, EC 2.3.1.47). Catalysed by 8-amino-7-oxononanoate synthase: bioF.
Step 3: 8-Amino-7-oxononanoate => 7,8-Diaminononanoate. S-Adenosyl-L-methionine + 8-Amino-7-oxononanoate <=> S-Adenosyl-4-methylthio-2-oxobutanoate + 7,8-Diaminononanoate (R03231, EC 2.6.1.62). Catalysed by adenosylmethionine---8-amino-7-oxononanoate aminotransferase: CCR98_16015.
Step 4: 7,8-Diaminononanoate => Dethiobiotin. ATP + 7,8-Diaminononanoate + CO2 <=> ADP + Orthophosphate + Dethiobiotin (R03182, EC 6.3.3.3). Catalysed by dethiobiotin synthetase: bioD (CCR98_02660).
Step 5: Dethiobiotin => Biotin. Dethiobiotin + Sulfur donor + 2 S-Adenosyl-L-methionine + 2 e- + 2 H+ <=> Biotin + 2 L-Methionine + 2 5'-Deoxyadenosine (R01078, EC 2.8.1.6). Catalysed by biotin synthase: bioB (CCR98_19725).

Adenine ribonucleotide biosynthesis, IMP => ADP,ATP (module M00049, complete in this genome):
Step 1: IMP => N6-(1,2-Dicarboxyethyl)-AMP. GTP + IMP + L-Aspartate <=> GDP + Orthophosphate + N6-(1,2-Dicarboxyethyl)-AMP (R01135, EC 6.3.4.4). Catalysed by adenylosuccinate synthase: CCR98_15670.
Step 2: N6-(1,2-Dicarboxyethyl)-AMP => AMP. N6-(1,2-Dicarboxyethyl)-AMP <=> Fumarate + AMP (R01083, EC 4.3.2.2). Catalysed by adenylosuccinate lyase: CCR98_13655.
Step 3: AMP => ADP. ATP + AMP <=> 2 ADP (R00127, EC 2.7.4.3). Catalysed by adenylate kinase: CCR98_17155.
Step 4: ADP => ATP. ATP + NDP <=> ADP + Nucleoside triphosphate (R00331, EC 2.7.4.6). Catalysed by nucleoside-diphosphate kinase: CCR98_08990.

Lipoic acid biosynthesis, plants and bacteria, octanoyl-ACP => dihydrolipoyl-E2/H (module M00881, complete in this genome):
Step 1: Octanoyl-[acp] => [Lipoyl-carrier protein E2]-N6-octanoyl-L-lysine. Octanoyl-[acp] + Lipoyl-carrier protein E2 <=> [Lipoyl-carrier protein E2]-N6-octanoyl-L-lysine + Acyl-carrier protein (R12427, EC 2.3.1.181). Catalysed by lipoyl(octanoyl) transferase: CCR98_17885.
Step 2: [Lipoyl-carrier protein E2]-N6-octanoyl-L-lysine => Enzyme N6-(dihydrolipoyl)lysine. [Lipoyl-carrier protein E2]-N6-octanoyl-L-lysine + [Fe-S] cluster scaffold protein carrying a [4Fe-4S]2+ cluster + 2 S-Adenosyl-L-methionine + 2 Reduced [2Fe-2S] ferredoxin + 8 H+ <=> Enzyme N6-(dihydrolipoyl)lysine + [Fe-S] cluster scaffold protein + 2 Hydrogen sulfide + 4 Fe2+ + 2 L-Methionine + 2 5'-Deoxyadenosine + 2 Oxidized [2Fe-2S] ferredoxin (R12423, EC 2.8.1.8). Catalysed by lipoyl synthase: lipA (CCR98_17880).
Step 3: From the substrate of step 1: Octanoyl-[acp] => [Glycine cleavage system H]-N6-octanoyl-L-lysine. Octanoyl-[acp] + Glycine cleavage system H <=> [Glycine cleavage system H]-N6-octanoyl-L-lysine + Acyl-carrier protein (R12428, EC 2.3.1.181). Catalysed by lipoyl(octanoyl) transferase: CCR98_17885.
Step 4: [Glycine cleavage system H]-N6-octanoyl-L-lysine => Dihydrolipoylprotein. [Glycine cleavage system H]-N6-octanoyl-L-lysine + [Fe-S] cluster scaffold protein carrying a [4Fe-4S]2+ cluster + 2 S-Adenosyl-L-methionine + 2 Reduced [2Fe-2S] ferredoxin + 8 H+ <=> Dihydrolipoylprotein + [Fe-S] cluster scaffold protein + 2 Hydrogen sulfide + 4 Fe2+ + 2 L-Methionine + 2 5'-Deoxyadenosine + 2 Oxidized [2Fe-2S] ferredoxin (R12424, EC 2.8.1.8). Catalysed by lipoyl synthase: lipA.

Glutathione biosynthesis, glutamate => glutathione (module M00118, complete in this genome):
Step 1: L-Glutamate => gamma-L-Glutamyl-L-cysteine. ATP + L-Glutamate + L-Cysteine <=> ADP + Orthophosphate + gamma-L-Glutamyl-L-cysteine (R00894, EC 6.3.2.2). Catalysed by glutamate---cysteine ligase: CCR98_17635.
Step 2: gamma-L-Glutamyl-L-cysteine => Glutathione. ATP + gamma-L-Glutamyl-L-cysteine + Glycine <=> ADP + Orthophosphate + Glutathione (R00497, EC 6.3.2.3). Catalysed by glutathione synthase: gshB (CCR98_16060).

Pimeloyl-ACP biosynthesis, BioC-BioH pathway, malonyl-ACP => pimeloyl-ACP (module M00572, partly present):
Step 1: Malonyl-[acyl-carrier protein] => Malonyl-[acp] methyl ester. S-Adenosyl-L-methionine + Malonyl-[acyl-carrier protein] <=> S-Adenosyl-L-homocysteine + Malonyl-[acp] methyl ester (R09543, EC 2.1.1.197). Catalysed by malonyl-CoA O-methyltransferase: bioC (CCR98_19745).
Step 2: Malonyl-[acp] methyl ester => 3-Ketoglutaryl-[acp] methyl ester. Malonyl-[acp] methyl ester + Malonyl-[acyl-carrier protein] <=> 3-Ketoglutaryl-[acp] methyl ester + CO2 + Acyl-carrier protein (R10115, EC 2.3.1.179, 2.3.1.41). Catalysed by 3-oxoacyl-[acyl-carrier-protein] synthase I: CCR98_02600, CCR98_20275; 3-oxoacyl-[acyl-carrier-protein] synthase II: fabF (CCR98_04825), CCR98_20260.
Step 3: 3-Ketoglutaryl-[acp] methyl ester => 3-Hydroxyglutaryl-[acp] methyl ester. 3-Ketoglutaryl-[acp] methyl ester + NADPH + H+ <=> 3-Hydroxyglutaryl-[acp] methyl ester + NADP+ (R10116, EC 1.1.1.100). Catalysed by 3-oxoacyl-[acyl-carrier protein] reductase: fabG (CCR98_04815), CCR98_09710, CCR98_11540, CCR98_15965, CCR98_19740, CCR98_20265.
Step 4: 3-Hydroxyglutaryl-[acp] methyl ester => Enoylglutaryl-[acp] methyl ester. 3-Hydroxyglutaryl-[acp] methyl ester <=> Enoylglutaryl-[acp] methyl ester + H2O (R10117, EC 4.2.1.59). Catalysed by 3-hydroxyacyl-[acyl-carrier-protein] dehydratase: fabZ (CCR98_06680).
Step 5: Enoylglutaryl-[acp] methyl ester => Glutaryl-[acp] methyl ester. Reaction R10118. No gene is listed for this step.
Step 6: Glutaryl-[acp] methyl ester => 3-Ketopimeloyl-[acp] methyl ester. Glutaryl-[acp] methyl ester + Malonyl-[acyl-carrier protein] <=> 3-Ketopimeloyl-[acp] methyl ester + CO2 + Acyl-carrier protein (R10119, EC 2.3.1.179, 2.3.1.41). Catalysed by 3-oxoacyl-[acyl-carrier-protein] synthase I: CCR98_02600, CCR98_20275; 3-oxoacyl-[acyl-carrier-protein] synthase II: fabF, CCR98_20260.
Step 7: 3-Ketopimeloyl-[acp] methyl ester => 3-Hydroxypimeloyl-[acp] methyl ester. 3-Ketopimeloyl-[acp] methyl ester + NADPH + H+ <=> 3-Hydroxypimeloyl-[acp] methyl ester + NADP+ (R10120, EC 1.1.1.100). Catalysed by 3-oxoacyl-[acyl-carrier protein] reductase: fabG, CCR98_09710, CCR98_11540, CCR98_15965, CCR98_19740, CCR98_20265.
Step 8: 3-Hydroxypimeloyl-[acp] methyl ester => Enoylpimeloyl-[acp] methyl ester. 3-Hydroxypimeloyl-[acp] methyl ester <=> Enoylpimeloyl-[acp] methyl ester + H2O (R10121, EC 4.2.1.59). Catalysed by 3-hydroxyacyl-[acyl-carrier-protein] dehydratase: fabZ.
Step 9: Enoylpimeloyl-[acp] methyl ester => Pimeloyl-[acyl-carrier protein] methyl ester. Reaction R10122. No gene is listed for this step.
Step 10: Pimeloyl-[acyl-carrier protein] methyl ester => Pimeloyl-[acyl-carrier protein]. Pimeloyl-[acyl-carrier protein] methyl ester + H2O <=> Pimeloyl-[acyl-carrier protein] + Methanol (R09725, EC 3.1.1.85). Catalysed by pimeloyl-[acyl-carrier protein] methyl ester esterase: bioH (CCR98_19735).

NAD biosynthesis, tryptophan => quinolinate => NAD (module M00912, partly present):
Step 1: L-Tryptophan => L-Formylkynurenine. L-Tryptophan + Oxygen <=> L-Formylkynurenine (R00678, EC 1.13.11.11). Catalysed by tryptophan 2,3-dioxygenase: CCR98_19270.
Step 2: L-Formylkynurenine => L-Kynurenine. Reaction R01959. No gene is listed for this step.
Step 3: L-Kynurenine => 3-Hydroxy-L-kynurenine. L-Kynurenine + Oxygen + NADPH + H+ <=> 3-Hydroxy-L-kynurenine + NADP+ + H2O (R01960, EC 1.14.13.9). Catalysed by kynurenine 3-monooxygenase: CCR98_13490.
Step 4: 3-Hydroxy-L-kynurenine => 3-Hydroxyanthranilate. 3-Hydroxy-L-kynurenine + H2O <=> 3-Hydroxyanthranilate + L-Alanine (R02668, EC 3.7.1.3). Catalysed by kynureninase: kynU (CCR98_13485).
Step 5: 3-Hydroxyanthranilate => 2-Amino-3-carboxymuconate semialdehyde. 3-Hydroxyanthranilate + Oxygen <=> 2-Amino-3-carboxymuconate semialdehyde (R02665, EC 1.13.11.6). Catalysed by 3-hydroxyanthranilate 3,4-dioxygenase: CCR98_13480.
Step 6: 2-Amino-3-carboxymuconate semialdehyde => Quinolinate. Quinolinate + H2O <=> 2-Amino-3-carboxymuconate semialdehyde (R04293). Non-enzymatic.
